metaCyc (sthiele/pyasp): Reactions with no subsystem (part 6 of 16)
Organism: an organism or community that the file does not name
3270 reactions.

1011. N-acetylneuraminate acetyltransferase (SIALATE-O-ACETYLESTERASE-RXN)
   H2O: H2O + N-acetyl-O-acetylneuraminate: C13H20NO10 <-> H+: H + acetate: C2H3O2 + N-acetylneuraminate: C11H18NO9  (CCO-CYTOSOL)

1012. 3.11.1.2-RXN (_3.11.1.2-RXN)
   H2O: H2O + phosphonoacetate: C2H3O5P <-> H+: H + phosphate: HO4P + acetate: C2H3O2  (CCO-CYTOSOL)

1013. 3.1.1.69-RXN (_3.1.1.69-RXN)
   H2O: H2O + 6-(N-acetyl-D-glucosaminyl)-1-phosphatidyl-1D-myo-inositol: C19H30NO18R2P <-> H+: H + acetate: C2H3O2 + 6-(alpha-D-glucosaminyl)-1-phosphatidyl-1D-myo-inositol: C17H28NO17R2P  (CCO-CYTOSOL)

1014. 3.5.1.66-RXN (_3.5.1.66-RXN)
   2 H2O: H2O + 2-(hydroxymethyl)-3-(acetamidomethylene)succinate: C8H9NO6 <-> ammonia: H3N + CO2: CO2 + 2-hydroxymethyl-4-oxobutanoate: C5H7O4 + acetate: C2H3O2  (CCO-CYTOSOL)

1015. 3.5.1.76-RXN (_3.5.1.76-RXN)
   H2O: H2O + an N-acetylarylalkylamine: C2H4NOR <-> acetate: C2H3O2 + an arylalkylamine: H2NR  (CCO-CYTOSOL)

1016. 3.5.1.80-RXN (_3.5.1.80-RXN)
   H2O: H2O + N-acetyl-D-galactosamine-6-phosphate: C8H14NO9P <-> acetate: C2H3O2 + D-galactosamine-6-phosphate: C6H13NO8P  (CCO-CYTOSOL)

1017. 3.5.1.85-RXN (_3.5.1.85-RXN)
   H2O: H2O + N-acetylphenylethylamine: C10H13NO <-> acetate: C2H3O2 + 2-phenylethylamine: C8H12N  (CCO-CYTOSOL)

1018. 4-ACETAMIDOBUTYRATE-DEACETYLASE-RXN (_4-ACETAMIDOBUTYRATE-DEACETYLASE-RXN)
   N-acetyl-4-aminobutyrate: C6H10NO3 + H2O: H2O <-> 4-aminobutyrate: C4H9NO2 + acetate: C2H3O2  (CCO-CYTOSOL)

1019. 4-ACETAMIDOBUTYRYL-COA-DEACETYLASE-RXN (_4-ACETAMIDOBUTYRYL-COA-DEACETYLASE-RXN)
   H2O: H2O + 4-acetamidobutanoyl-CoA: C27H41N8O18P3S <-> 4-aminobutanoyl-coA: C25H40N8O17P3S + acetate: C2H3O2  (CCO-CYTOSOL)

1020. N8-acetylspermidine amidohydrolase (ACETYLSPERMIDINE-DEACETYLASE-RXN)
   H2O: H2O + N8-acetylspermidine: C9H23N3O <-> spermidine: C7H22N3 + acetate: C2H3O2  (CCO-CYTOSOL)

1021. BC1960 (RXN-11290)
   a peptidoglycan: C90H146N7O26RP2 + H2O: H2O <-> a deacetylated peptidoglycan: C88H144N7O25RP2 + acetate: C2H3O2  (CCO-CYTOSOL)

1022. 2-(acetylamino)-4-O-[2-(acetylamino)-2-deoxy-beta-D-glucopyranosyl]-2-deoxy-D-glucopyranose acetylhydrolase (RXN-11313)
   N,N'-diacetylchitobiose: C16H28N2O11 + H2O: H2O <-> N-monoacetylchitobiose: C14H27N2O10 + acetate: C2H3O2  (CCO-CYTOSOL)

1023. 2-OH-6-OXOHEPTA-2-4-DIENOATE-HYDR-RXN (_2-OH-6-OXOHEPTA-2-4-DIENOATE-HYDR-RXN)
   cis,cis-2-hydroxy-6-oxohepta-2,4-dienoate: C7H7O4 + H2O: H2O <-> 2-oxopentenoate: C5H5O3 + H+: H + acetate: C2H3O2  (CCO-CYTOSOL)

1024. malonate decarboxylase (RXN-9782)
   malonate: C3H2O4 + H+: H <-> acetate: C2H3O2 + CO2: CO2  (CCO-CYTOSOL)

1025. 4.1.3.26-RXN (_4.1.3.26-RXN)
   3-hydroxy-3-(4-methylpent-3-en-1-yl)glutaryl-CoA: C32H47N7O20P3S + 2 H+: H <-> 7-methyl-3-oxooctanoyl-CoA: C30H46N7O18P3S + acetate: C2H3O2  (CCO-CYTOSOL)

1026. Citrate oxaloacetate-lyase ((pro-3S)-CH2COO- -->acetate) (CITLY-RXN)
   citrate: C6H5O7 <-> acetate: C2H3O2 + oxaloacetate: C4H2O5  (CCO-CYTOSOL)

1027. RXN-1181
   citramalate lyase, inactive: + acetate: C2H3O2 + ATP: C10H13N5O13P3 <-> citramalate lyase, active: + diphosphate: HO7P2 + AMP: C10H12N5O7P  (CCO-CYTOSOL)

1028. ATP nucleotide 3'-pyrophosphokinase (NUCLEOTIDE-PYROPHOSPHOKINASE-RXN)
   a nucleoside-5'-phosphate: C5H10O7R1P + ATP: C10H13N5O13P3 <-> a 5'-phosphonucleoside 3'-diphosphate: C5H12O13RP3 + AMP: C10H12N5O7P  (CCO-CYTOSOL)

1029. 2.7.9.3-RXN (_2.7.9.3-RXN)
   H2O: H2O + hydrogen selenide: Se + ATP: C10H13N5O13P3 <-> H+: H + selenophosphate: HO3PSe + phosphate: HO4P + AMP: C10H12N5O7P  (CCO-CYTOSOL)

1030. 2.7.9.4-RXN (_2.7.9.4-RXN)
   H2O: H2O + alpha-glucan: C18H30O16R1R2 + ATP: C10H13N5O13P3 <-> phosphate: HO4P + [phospho-alpha-glucan]: + AMP: C10H12N5O7P  (CCO-CYTOSOL)

1031. 2.7.9.5-RXN (_2.7.9.5-RXN)
   ATP: C10H13N5O13P3 + [phospho-alpha-glucan]: + H2O: H2O <-> AMP: C10H12N5O7P + O-phospho-[phospho-alpha-glucan]: + phosphate: HO4P  (CCO-CYTOSOL)

1032. RXN0-6524
   RNase II poly-A substrate mRNA: <-> RNase II substrate with no poly-A tail: + AMP: C10H12N5O7P  (CCO-CYTOSOL)

1033. 325-BISPHOSPHATE-NUCLEOTIDASE-RXN (_325-BISPHOSPHATE-NUCLEOTIDASE-RXN)
   adenosine 3',5'-bisphosphate: C10H11N5O10P2 + H2O: H2O <-> phosphate: HO4P + AMP: C10H12N5O7P  (CCO-CYTOSOL)

1034. 3.1.4.15-RXN (_3.1.4.15-RXN)
   adenylyl-glutamine synthase: + H2O: H2O <-> AMP: C10H12N5O7P + a glutamine synthase:  (CCO-CYTOSOL)

1035. 5-ACYLPHOSPHOADENOSINE-HYDROLASE-RXN (_5-ACYLPHOSPHOADENOSINE-HYDROLASE-RXN)
   a 5'-acylphosphoadenosine: C11H12N5O8RP + H2O: H2O <-> a carboxylate: CO2R + AMP: C10H12N5O7P  (CCO-CYTOSOL)

1036. ATP diphosphohydrolase (APYRASE-RXN)
   2 H2O: H2O + ATP: C10H13N5O13P3 <-> 3 H+: H + 2 phosphate: HO4P + AMP: C10H12N5O7P  (CCO-CYTOSOL)

1037. RXN0-4401
   NADH: C21H27N7O14P2 + H2O: H2O <-> 2 H+: H + NMNH: C11H15N2O8P + AMP: C10H12N5O7P  (CCO-CYTOSOL)

1038. 5.1.1.11-RXN (_5.1.1.11-RXN)
   H2O: H2O + L-phenylalanine: C9H11NO2 + ATP: C10H13N5O13P3 <-> 2 H+: H + D-phenylalanine: C9H11NO2 + diphosphate: HO7P2 + AMP: C10H12N5O7P  (CCO-CYTOSOL)

1039. 6.1.1.13-RXN (_6.1.1.13-RXN)
   poly(ribitol phosphate): C15H34O24R1P3 + D-alanine: C3H7NO2 + ATP: C10H13N5O13P3 <-> 2 H+: H + O-D-Alanyl-poly(ribitol phosphate): C18H39NO25R1P3 + diphosphate: HO7P2 + AMP: C10H12N5O7P  (CCO-CYTOSOL)

1040. 6.1.1.23-RXN (_6.1.1.23-RXN)
   tRNAAsx: + L-aspartate: C4H6NO4 + ATP: C10H13N5O13P3 <-> L-aspartyl-tRNAAsx: + diphosphate: HO7P2 + AMP: C10H12N5O7P  (CCO-CYTOSOL)

1041. 6.1.1.24-RXN (_6.1.1.24-RXN)
   tRNAGlx: + L-glutamate: C5H8NO4 + ATP: C10H13N5O13P3 <-> L-glutamyl-tRNAGlx: + diphosphate: HO7P2 + AMP: C10H12N5O7P  (CCO-CYTOSOL)

1042. 6.1.1.25-RXN (_6.1.1.25-RXN)
   tRNApyl: + L-lysine: C6H15N2O2 + ATP: C10H13N5O13P3 <-> Lysyl-tRNApyl: + diphosphate: HO7P2 + AMP: C10H12N5O7P  (CCO-CYTOSOL)

1043. 6.1.1.26-RXN (_6.1.1.26-RXN)
   ATP: C10H13N5O13P3 + L-pyrrolysine: C12H21N3O3 + tRNApyl: <-> AMP: C10H12N5O7P + diphosphate: HO7P2 + L-pyrrolysyl-tRNAPyl:  (CCO-CYTOSOL)

1044. 2-FUROATE--COA-LIGASE-RXN (_2-FUROATE--COA-LIGASE-RXN)
   coenzyme A: C21H32N7O16P3S + 2-furoate: C5H3O3 + ATP: C10H13N5O13P3 <-> H+: H + 2-furoyl-CoA: C26H34N7O18P3S + diphosphate: HO7P2 + AMP: C10H12N5O7P  (CCO-CYTOSOL)

1045. 4-COUMARATE--COA-LIGASE-RXN (_4-COUMARATE--COA-LIGASE-RXN)
   4-coumarate: C9H7O3 + coenzyme A: C21H32N7O16P3S + ATP: C10H13N5O13P3 <-> 4-coumaroyl-CoA: C30H38N7O18P3S + AMP: C10H12N5O7P + diphosphate: HO7P2 + H+: H  (CCO-CYTOSOL)

1046. 4-HYDROXYBENZOATE--COA-LIGASE-RXN (_4-HYDROXYBENZOATE--COA-LIGASE-RXN)
   coenzyme A: C21H32N7O16P3S + 4-hydroxybenzoate: C7H5O3 + ATP: C10H13N5O13P3 <-> H+: H + 4-hydroxybenzoyl-CoA: C28H36N7O18P3S + diphosphate: HO7P2 + AMP: C10H12N5O7P  (CCO-CYTOSOL)

1047. 6-CARBOXYHEXANOATE--COA-LIGASE-RXN (_6-CARBOXYHEXANOATE--COA-LIGASE-RXN)
   coenzyme A: C21H32N7O16P3S + pimelate: C7H10O4 + ATP: C10H13N5O13P3 <-> H+: H + pimeloyl-CoA: C28H41N7O19P3S + diphosphate: HO7P2 + AMP: C10H12N5O7P  (CCO-CYTOSOL)

1048. 6.2.1.28-RXN (_6.2.1.28-RXN)
   ATP: C10H13N5O13P3 + (25R)-3alpha,7alpha-dihydroxy-5-beta-cholestanate: C27H45O4 + coenzyme A: C21H32N7O16P3S <-> H+: H + AMP: C10H12N5O7P + diphosphate: HO7P2 + (25R)-3alpha,7alpha-dihydroxy-5beta-cholestanoyl-CoA: C48H76N7O19P3S  (CCO-CYTOSOL)

1049. 6.2.1.29-RXN (_6.2.1.29-RXN)
   (25R)-3alpha,7alpha,12alpha-trihydroxy-5beta-cholestan-26-oate: C27H45O5 + ATP: C10H13N5O13P3 + coenzyme A: C21H32N7O16P3S <-> (25R)-3alpha,7alpha,12alpha-trihydroxy-5beta-cholestanoyl-CoA: C48H76N7O20P3S + AMP: C10H12N5O7P + diphosphate: HO7P2 + H+: H  (CCO-CYTOSOL)

1050. 6.2.1.33-RXN (_6.2.1.33-RXN)
   ATP: C10H13N5O13P3 + coenzyme A: C21H32N7O16P3S + 4-chlorobenzoate: C7H4O2Cl <-> H+: H + diphosphate: HO7P2 + AMP: C10H12N5O7P + 4-chlorobenzoyl-coA: C28H35N7O17P3SCl  (CCO-CYTOSOL)

1051. 6.2.1.34-RXN (_6.2.1.34-RXN)
   ferulate: C10H9O4 + ATP: C10H13N5O13P3 + coenzyme A: C21H32N7O16P3S <-> H+: H + feruloyl-CoA: C31H40N7O19P3S + AMP: C10H12N5O7P + diphosphate: HO7P2  (CCO-CYTOSOL)

1052. Arachidonate:CoA ligase (AMP-forming) (ARACHIDONATE--COA-LIGASE-RXN)
   arachidonate: C20H31O2 + coenzyme A: C21H32N7O16P3S + ATP: C10H13N5O13P3 <-> H+: H + arachidonyl-CoA: C41H62N7O17P3S + diphosphate: HO7P2 + AMP: C10H12N5O7P  (CCO-CYTOSOL)

1053. Biotin:CoA ligase (AMP-forming) (BIOTIN--COA-LIGASE-RXN)
   coenzyme A: C21H32N7O16P3S + biotin: C10H15N2O3S + ATP: C10H13N5O13P3 <-> H+: H + biotinyl-CoA: C31H46N9O18P3S2 + diphosphate: HO7P2 + AMP: C10H12N5O7P  (CCO-CYTOSOL)

1054. carboxylyl-CoA synthetase (DICARBOXYLATE--COA-LIGASE-RXN)
   ATP: C10H13N5O13P3 + an alpha omega dicarboxylate: + coenzyme A: C21H32N7O16P3S <-> AMP: C10H12N5O7P + diphosphate: HO7P2 + an omega-carboxyacyl-CoA:  (CCO-CYTOSOL)

1055. Phytanate:CoA ligase (AMP-forming) (PHYTANATE--COA-LIGASE-RXN)
   H+: H + coenzyme A: C21H32N7O16P3S + phytanate: C20H37O2 + ATP: C10H13N5O13P3 <-> phytanoyl-CoA: C41H70N7O17P3S + diphosphate: HO7P2 + AMP: C10H12N5O7P  (CCO-CYTOSOL)

1056. RXN-11025
   a fatty acid: C4H6O2R + coenzyme A: C21H32N7O16P3S + ATP: C10H13N5O13P3 <-> a 2,3,4-saturated fatty acyl CoA: C25H37N7O17RP3S + AMP: C10H12N5O7P + diphosphate: HO7P2  (CCO-CYTOSOL)

1057. RXN-9917
   a long-chain fatty acid: + coenzyme A: C21H32N7O16P3S + ATP: C10H13N5O13P3 <-> a fatty acyl CoA: C22H31N7O17RP3S + diphosphate: HO7P2 + AMP: C10H12N5O7P  (CCO-CYTOSOL)

1058. Long-chain-fatty-acid--acyl-carrier protein ligase (RXN0-5513)
   ATP: C10H13N5O13P3 + a holo-[acp]: C14H25N3O8a holo-[acp]2PS + a fatty acid: C4H6O2R <-> AMP: C10H12N5O7P + diphosphate: HO7P2 + a 2,3,4-saturated fatty acyl-[acp]: C4H6Oa holo-[acp]R  (CCO-CYTOSOL)

1059. RXN-10429
   indole-3-acetate: C10H8NO2 + glycine: C2H5NO2 + ATP: C10H13N5O13P3 <-> 2 H+: H + indole-3-acetyl-glycine: C12H11N2O3 + AMP: C10H12N5O7P + diphosphate: HO7P2  (CCO-CYTOSOL)

1060. RXN-10430
   indole-3-acetate: C10H8NO2 + L-isoleucine: C6H13NO2 + ATP: C10H13N5O13P3 <-> 2 H+: H + indole-3-acetyl-isoleucine: C16H19N2O3 + AMP: C10H12N5O7P + diphosphate: HO7P2  (CCO-CYTOSOL)

1061. RXN-10431
   indole-3-acetate: C10H8NO2 + L-methionine: C5H11NO2S + ATP: C10H13N5O13P3 <-> 2 H+: H + indole-3-acetyl-methionine: C15H17N2O3S + AMP: C10H12N5O7P + diphosphate: HO7P2  (CCO-CYTOSOL)

1062. RXN-10432
   indole-3-acetate: C10H8NO2 + L-tyrosine: C9H11NO3 + ATP: C10H13N5O13P3 <-> 2 H+: H + indole-3-acetyl-tyrosine: C19H17N2O4 + AMP: C10H12N5O7P + diphosphate: HO7P2  (CCO-CYTOSOL)

1063. RXN-10433
   indole-3-acetate: C10H8NO2 + L-tryptophan: C11H12N2O2 + ATP: C10H13N5O13P3 <-> 2 H+: H + indole-3-acetyl-tryptophan: C21H18N3O3 + AMP: C10H12N5O7P + diphosphate: HO7P2  (CCO-CYTOSOL)

1064. RXN-10434
   indole-3-acetate: C10H8NO2 + L-proline: C5H9NO2 + ATP: C10H13N5O13P3 <-> 2 H+: H + indole-3-acetyl-proline: C15H15N2O3 + AMP: C10H12N5O7P + diphosphate: HO7P2  (CCO-CYTOSOL)

1065. RXN-10436
   (-)-jasmonate: C12H17O3 + L-valine: C5H11NO2 + ATP: C10H13N5O13P3 <-> 2 H+: H + (-)-jasmonoyl-L-valine: C17H26NO4 + AMP: C10H12N5O7P + diphosphate: HO7P2  (CCO-CYTOSOL)

1066. RXN-10437
   (-)-jasmonate: C12H17O3 + L-leucine: C6H13NO2 + ATP: C10H13N5O13P3 <-> 2 H+: H + (-)-jasmonoyl-L-leucine: C18H28NO4 + AMP: C10H12N5O7P + diphosphate: HO7P2  (CCO-CYTOSOL)

1067. RXN-10438
   (-)-jasmonate: C12H17O3 + L-phenylalanine: C9H11NO2 + ATP: C10H13N5O13P3 <-> 2 H+: H + (-)-jasmonoyl-L-phenylalanine: C21H26NO4 + AMP: C10H12N5O7P + diphosphate: HO7P2  (CCO-CYTOSOL)

1068. RXN-10884
   p-aminobenzoate: C7H6NO2 + L-glutamate: C5H8NO4 + ATP: C10H13N5O13P3 <-> 2 H+: H + p-aminobenzoyl glutamate: C12H12N2O5 + AMP: C10H12N5O7P + diphosphate: HO7P2  (CCO-CYTOSOL)

1069. RXN-10885
   vanillate: C8H7O4 + L-glutamate: C5H8NO4 + ATP: C10H13N5O13P3 <-> 2 H+: H + N-vanillate-L-glutamate: C13H13NO7 + AMP: C10H12N5O7P + diphosphate: HO7P2  (CCO-CYTOSOL)

1070. RXN-10886
   benzoate: C7H5O2 + L-glutamate: C5H8NO4 + ATP: C10H13N5O13P3 <-> 2 H+: H + N-benzoyl-L-glutamate: C12H11NO5 + AMP: C10H12N5O7P + diphosphate: HO7P2  (CCO-CYTOSOL)

1071. RXN-10887
   4-hydroxybenzoate: C7H5O3 + L-glutamate: C5H8NO4 + ATP: C10H13N5O13P3 <-> 2 H+: H + N-(4-hydroxybenzoyl)-L-glutamate: C12H11NO6 + AMP: C10H12N5O7P + diphosphate: HO7P2  (CCO-CYTOSOL)

1072. 4-METHYLENEGLUTAMATE--AMMONIA-LIGASE-RXN (_4-METHYLENEGLUTAMATE--AMMONIA-LIGASE-RXN)
   2 H+: H + ammonia: H3N + 4-methylene-L-glutamate: C6H5NO4 + ATP: C10H13N5O13P3 <-> 4-methylene-L-glutamine: C6H10N2O3 + diphosphate: HO7P2 + AMP: C10H12N5O7P  (CCO-CYTOSOL)

1073. 6.3.2.26-RXN (_6.3.2.26-RXN)
   2-aminoadipate: C6H10NO4 + L-cysteine: C3H7NO2S + L-valine: C5H11NO2 + 3 ATP: C10H13N5O13P3 + H2O: H2O <-> 6 H+: H + N-[(5S)-5-amino-5-carboxypentanoyl]-L-cysteinyl-D-valine: C14H24N3O6S + 3 AMP: C10H12N5O7P + 3 diphosphate: HO7P2  (CCO-CYTOSOL)

1074. L-Tyrosine:L-arginine ligase (AMP-forming) (TYROSINE--ARGININE-LIGASE-RXN)
   L-tyrosine: C9H11NO3 + L-arginine: C6H15N4O2 + ATP: C10H13N5O13P3 <-> 2 H+: H + L-tyrosyl-L-arginine: C15H24N5O4 + diphosphate: HO7P2 + AMP: C10H12N5O7P  (CCO-CYTOSOL)

1075. calmodulin:ubiquitin ligase (AMP-forming) (UBIQUITIN--CALMODULIN-LIGASE-RXN)
   ATP: C10H13N5O13P3 + a calmodulin: + a ubiquitin: <-> a ubiquitinated calmodulin: + AMP: C10H12N5O7P + diphosphate: HO7P2  (CCO-CYTOSOL)

1076. 6.3.3.4-RXN (_6.3.3.4-RXN)
   ATP: C10H13N5O13P3 + L-N2-(2-carboxyethyl)arginine: C9H18N4O4 <-> 2 H+: H + AMP: C10H12N5O7P + diphosphate: HO7P2 + deoxyamidinoproclavaminate: C9H16N4O3  (CCO-CYTOSOL)

1077. 6.3.4.10-RXN (_6.3.4.10-RXN)
   ATP: C10H13N5O13P3 + biotin: C10H15N2O3S + apo-[propionyl-CoA:carbon-dioxide ligase (ADP-forming)]: <-> AMP: C10H12N5O7P + diphosphate: HO7P2 + [propionyl-CoA:carbon-dioxide ligase (ADP-forming)]:  (CCO-CYTOSOL)

1078. 6.3.4.11-RXN (_6.3.4.11-RXN)
   APO-[3-methylcrotonoyl-CoA:carbon-dioxide ligase (ADP-forming)]: C7H13N3O2R2R1 + biotin: C10H15N2O3S + ATP: C10H13N5O13P3 <-> H+: H + [3-methylcrotonoyl-CoA:carbon-dioxide ligase(ADP-forming)]: C17H27N5O4R2R1S + diphosphate: HO7P2 + AMP: C10H12N5O7P  (CCO-CYTOSOL)

1079. 6.3.4.9-RXN (_6.3.4.9-RXN)
   a apo-[methylmalonyl-CoA:pyruvate carboxytransferase]: + biotin: C10H15N2O3S + ATP: C10H13N5O13P3 <-> [methylmalonyl-CoA:pyruvate carboxytransferase]: + diphosphate: HO7P2 + AMP: C10H12N5O7P  (CCO-CYTOSOL)

1080. 6.4.1.6-RXN (_6.4.1.6-RXN)
   acetone: C3H6O + CO2: CO2 + ATP: C10H13N5O13P3 + 2 H2O: H2O <-> 4 H+: H + acetoacetate: C4H5O3 + AMP: C10H12N5O7P + 2 phosphate: HO4P  (CCO-CYTOSOL)

1081. DNA joinase (DNA-LIGASE-ATP-RXN)
   ATP: C10H13N5O13P3 + a deoxynucleotide: + (deoxynucleotides)(m): C15H25O13RR1R2P2 <-> AMP: C10H12N5O7P + diphosphate: HO7P2 + a deoxynucleotide:  (CCO-CYTOSOL)

1082. DNA joinase (DNA-LIGASE-NAD+-RXN)
   a deoxynucleotide: + (deoxynucleotides)(m): C15H25O13RR1R2P2 + NAD+: C21H26N7O14P2 <-> a deoxynucleotide: + nicotinamide mononucleotide: C11H14N2O8P + AMP: C10H12N5O7P  (CCO-CYTOSOL)

1083. RNA cyclase (RNA-3-PHOSPHATE-CYCLASE-RXN)
   a 3'-phosphate-terminated RNA: + ATP: C10H13N5O13P3 <-> a 2',3'-cyclic-phosphate-terminated RNA: + diphosphate: HO7P2 + AMP: C10H12N5O7P  (CCO-CYTOSOL)

1084. RNA ligase (RNA-LIGASE-ATP-RXN)
   a ribonucleotide: + a ribonucleotide: + ATP: C10H13N5O13P3 <-> a ribonucleotide: + diphosphate: HO7P2 + AMP: C10H12N5O7P  (CCO-CYTOSOL)

1085. lipoate--GcvH protein ligase (RXN0-1141)
   an apo-GcvH protein: an apo-GcvH protein + ATP: C10H13N5O13P3 + (R)-lipoate: C8H13O2S2 <-> AMP: C10H12N5O7P + diphosphate: HO7P2 + H-Gcv-protein-(lipoyl)lysine: C8H13Oan apo-GcvH proteinS2  (CCO-CYTOSOL)

1086. 2.4.2.20-RXN (_2.4.2.20-RXN)
   diphosphate: HO7P2 + a 2,4-dioxotetrahydropyrimidine D-ribonucleotide: C9H13N2O9P <-> 5,6-dihydrouracil: C4H6N2O2 + 5-phospho-alpha-D-ribose 1-diphosphate: C5H8O14P3  (CCO-CYTOSOL)

1087. 1.3.1.2-RXN (_1.3.1.2-RXN)
   5,6-dihydrouracil: C4H6N2O2 + NADP+: C21H25N7O17P3 <-> uracil: C4H4N2O2 + NADPH: C21H26N7O17P3 + H+: H  (CCO-CYTOSOL)

1088. 1.14.13.71-RXN (_1.14.13.71-RXN)
   H+: H + oxygen: O2 + NADPH: C21H26N7O17P3 + S-N-methylcoclaurine: C18H22NO3 <-> H2O: H2O + NADP+: C21H25N7O17P3 + 3'-hydroxy-N-methyl-(S)-coclaurine: C18H22NO4  (CCO-CYTOSOL)

1089. 1.14.13.73-RXN (_1.14.13.73-RXN)
   H+: H + oxygen: O2 + NADPH: C21H26N7O17P3 + tabersonine: C21H25N2O2 <-> H2O: H2O + NADP+: C21H25N7O17P3 + 16-hydroxytabersonine: C21H25N2O3  (CCO-CYTOSOL)

1090. 1.14.13.74-RXN (_1.14.13.74-RXN)
   H+: H + oxygen: O2 + NADPH: C21H26N7O17P3 + 7-deoxyloganin: C17H26O9 <-> H2O: H2O + NADP+: C21H25N7O17P3 + loganin: C17H26O10  (CCO-CYTOSOL)

1091. 1.3.3.9-RXN (_1.3.3.9-RXN)
   H+: H + oxygen: O2 + NADPH: C21H26N7O17P3 + loganin: C17H26O10 <-> 2 H2O: H2O + NADP+: C21H25N7O17P3 + secologanin: C17H24O10  (CCO-CYTOSOL)

1092. 1.14.13.75-RXN (_1.14.13.75-RXN)
   H+: H + oxygen: O2 + NADPH: C21H26N7O17P3 + vinorine: C21H22N2O2 <-> H2O: H2O + NADP+: C21H25N7O17P3 + vomilenine: C21H22N2O3  (CCO-CYTOSOL)

1093. 1.14.13.76-RXN (_1.14.13.76-RXN)
   H+: H + oxygen: O2 + NADPH: C21H26N7O17P3 + taxa-4(20),11-dien-5-alpha-yl acetate: C22H34O2 <-> H2O: H2O + NADP+: C21H25N7O17P3 + 10beta-hydroxytaxa-4(20),11-dien-5alpha-yl acetate: C22H34O3  (CCO-CYTOSOL)

1094. 1.14.13.77-RXN (_1.14.13.77-RXN)
   H+: H + oxygen: O2 + NADPH: C21H26N7O17P3 + taxa-4(20),11-dien-5alpha-ol: C20H32O <-> H2O: H2O + NADP+: C21H25N7O17P3 + taxa-4(20),11-dien-5alpha,13alpha-diol: C20H32O2  (CCO-CYTOSOL)

1095. 1.14.13.78-RXN (_1.14.13.78-RXN)
   H+: H + ent-kaur-16-ene: C20H32 + oxygen: O2 + NADPH: C21H26N7O17P3 <-> H2O: H2O + NADP+: C21H25N7O17P3 + ent-kaur-16-en-19-ol: C20H32O  (CCO-CYTOSOL)

1096. 1.14.13.79-RXN (_1.14.13.79-RXN)
   H+: H + ent-kaurenoate: C20H29O2 + oxygen: O2 + NADPH: C21H26N7O17P3 <-> ent-7-alpha-hydroxykaurenoate: C20H29O3 + H2O: H2O + NADP+: C21H25N7O17P3  (CCO-CYTOSOL)

1097. 1.14.13.8-RXN (_1.14.13.8-RXN)
   N,N-dimethylaniline: C8H11N + oxygen: O2 + NADPH: C21H26N7O17P3 + H+: H <-> nn-dimethylaniline-n-oxide: C8H11NO + H2O: H2O + NADP+: C21H25N7O17P3  (CCO-CYTOSOL)

1098. 1.14.13.98-RXN (_1.14.13.98-RXN)
   cholesterol: C27H46O + NADPH: C21H26N7O17P3 + H+: H + oxygen: O2 <-> (24S)-24-hydroxycholesterol: C27H46O2 + NADP+: C21H25N7O17P3 + H2O: H2O  (CCO-CYTOSOL)

1099. 1.14.13.99-RXN (_1.14.13.99-RXN)
   (24R)-cholest-5-ene-3beta,24-diol: C27H46O2 + NADPH: C21H26N7O17P3 + H+: H + oxygen: O2 <-> (24R)-cholest-5-ene-3beta,7alpha,24-triol: C27H46O3 + NADP+: C21H25N7O17P3 + H2O: H2O  (CCO-CYTOSOL)

1100. 2-NITROPHENOL-2-MONOOXYGENASE-RXN (_2-NITROPHENOL-2-MONOOXYGENASE-RXN)
   3 H+: H + oxygen: O2 + NADPH: C21H26N7O17P3 + 2-nitrophenol: C6H4NO3 <-> nitrite: NO2 + H2O: H2O + NADP+: C21H25N7O17P3 + catechol: C6H6O2  (CCO-CYTOSOL)

1101. Catechol:oxygen oxidoreductase (dimerizing) (CATECHOL-OXIDASE-DIMERIZING-RXN)
   4 catechol: C6H6O2 + 3 oxygen: O2 <-> 6 H2O: H2O + 2 dibenzo[1,4]dioxin-2,3-dione: C12H6O4  (CCO-CYTOSOL)

1102. RXN0-5243
   diacetylchitobiose-6-phosphate: C16H27N2O14P + H2O: H2O <-> N-acetyl-beta-D-glucosamine: C8H15NO6 + N-acetyl-D-glucosamine-6-phosphate: C8H14NO9P  (CCO-CYTOSOL)

1103. 2.4.1.211-RXN (_2.4.1.211-RXN)
   phosphate: HO4P + lacto-N-biose: C14H25NO11 <-> alpha-D-galactose 1-phosphate: C6H11O9P + N-acetyl-beta-D-glucosamine: C8H15NO6  (CCO-CYTOSOL)

1104. D-galactosyl-beta1->4-L-rhamnose phosphorylase (RXN-10755)
   beta-D-galactosyl-(1->4)-L-rhamnose: C12H22O10 + phosphate: HO4P <-> L-rhamnose: C6H12O5 + alpha-D-galactose 1-phosphate: C6H11O9P  (CCO-CYTOSOL)

1105. 2.7.7.32-RXN (_2.7.7.32-RXN)
   H+: H + alpha-D-galactose 1-phosphate: C6H11O9P + dTTP: C10H13N2O14P3 <-> dTDP-D-galactose: C16H24N2O16P2 + diphosphate: HO7P2  (CCO-CYTOSOL)

1106. RXN-10968
   phosphoribosyl-ATP: C15H20N5O20P4 + diphosphate: HO7P2 <-> ATP: C10H13N5O13P3 + 5-phospho-alpha-D-ribose 1-diphosphate: C5H8O14P3  (CCO-CYTOSOL)

1107. ATP:anthranilate N-adenylyltransferase (ANTHRANILATE-ADENYLYLTRANSFERASE-RXN)
   anthranilate: C7H6NO2 + ATP: C10H13N5O13P3 <-> H+: H + N-adenylylanthranilate: C17H17N6O8P + diphosphate: HO7P2  (CCO-CYTOSOL)

1108. 2.5.1.20-RXN (_2.5.1.20-RXN)
   a poly-cis-polyprenyldiphosphate: C10H16O7RP2 + isopentenyl diphosphate: C5H9O7P2 <-> a poly-cis-polyprenyldiphosphate: C10H16O7RP2 + diphosphate: HO7P2  (CCO-CYTOSOL)

1109. 2.5.1.21-RXN (_2.5.1.21-RXN)
   2 (2E,6E)-farnesyl diphosphate: C15H25O7P2 <-> presqualene diphosphate: C30H49O7P2 + diphosphate: HO7P2  (CCO-CYTOSOL)

1110. 2.5.1.32-RXN (_2.5.1.32-RXN)
   2 all-trans-geranyl-geranyl diphosphate: C20H33O7P2 <-> prephytoene diphosphate: C40H65O7P2 + diphosphate: HO7P2  (CCO-CYTOSOL)

1111. 2.5.1.36-RXN (_2.5.1.36-RXN)
   dimethylallyl diphosphate: C5H9O7P2 + (-)-glycinol: C15H12O5 <-> glyceollin I: C20H18O5 + 2 H+: H + diphosphate: HO7P2  (CCO-CYTOSOL)

1112. 2.5.1.39-RXN (_2.5.1.39-RXN)
   all-trans-nonaprenyl diphosphate: C45H73O7P2 + 4-hydroxybenzoate: C7H5O3 <-> nonaprenyl-4-hydroxybenzoate: C52H77O3 + diphosphate: HO7P2  (CCO-CYTOSOL)

1113. 2.5.1.41-RXN (_2.5.1.41-RXN)
   sn-glycerol-1-phosphate: C3H7O6P + all-trans-geranyl-geranyl diphosphate: C20H33O7P2 <-> sn-3-O-(geranylgeranyl)glyceryl 1-phosphate: C23H39O6P + diphosphate: HO7P2  (CCO-CYTOSOL)

1114. 2.5.1.42-RXN (_2.5.1.42-RXN)
   sn-3-O-(geranylgeranyl)glyceryl 1-phosphate: C23H39O6P + all-trans-geranyl-geranyl diphosphate: C20H33O7P2 <-> 2,3-bis-O-(geranylgeranyl)glycerol 1-phosphate: C43H71O6P + diphosphate: HO7P2  (CCO-CYTOSOL)

1115. 2.5.1.58-RXN (_2.5.1.58-RXN)
   a protein L-cysteine: C3H6N2OProtein2S + (2E,6E)-farnesyl diphosphate: C15H25O7P2 <-> a farnesylated protein: C18H29NOProtein2S + diphosphate: HO7P2  (CCO-CYTOSOL)

1116. 2.5.1.60-RXN (_2.5.1.60-RXN)
   2 all-trans-geranyl-geranyl diphosphate: C20H33O7P2 + a protein L-cysteine: C3H6N2OProtein2S <-> 2 a S-geranylgeranyl protein: C23H37NOProtein2S + 2 diphosphate: HO7P2  (CCO-CYTOSOL)

1117. 2.5.1.67-RXN (_2.5.1.67-RXN)
   2 dimethylallyl diphosphate: C5H9O7P2 <-> diphosphate: HO7P2 + chrysanthemyl diphosphate: C10H17O7P2  (CCO-CYTOSOL)

1118. 2.5.1.68-RXN (_2.5.1.68-RXN)
   geranyl diphosphate: C10H17O7P2 + isopentenyl diphosphate: C5H9O7P2 <-> diphosphate: HO7P2 + (2Z,6E)-farnesyl diphosphate: C15H25O7P2  (CCO-CYTOSOL)

1119. (2Z,6E)-farnesyl diphosphate mono-trans,poly-cis-dodecaprenyl diphosphate synthase (RXN-11487)
   (2Z,6E)-farnesyl diphosphate: C15H25O7P2 + 9 isopentenyl diphosphate: C5H9O7P2 <-> 9 diphosphate: HO7P2 + omega, mono-trans, poly-cis-dodecaprenyl diphosphate: C60H97O7P2  (CCO-CYTOSOL)

1120. 2.5.1.69-RXN (_2.5.1.69-RXN)
   2 dimethylallyl diphosphate: C5H9O7P2 <-> diphosphate: HO7P2 + lavandulyl diphosphate: C10H17O7P2  (CCO-CYTOSOL)

1121. 2.5.1.70-RXN (_2.5.1.70-RXN)
   dimethylallyl diphosphate: C5H9O7P2 + naringenin: C15H11O5 <-> diphosphate: HO7P2 + sophoraflavanone B: C20H19O5  (CCO-CYTOSOL)

1122. 1.14.13.103-RXN (_1.14.13.103-RXN)
   sophoraflavanone B: C20H19O5 + NAD(P)H: HNAD(P)+ + oxygen: O2 <-> leachianone G: C20H19O6 + NAD(P)+: + H2O: H2O  (CCO-CYTOSOL)

1123. 2.5.1.71-RXN (_2.5.1.71-RXN)
   H+: H + dimethylallyl diphosphate: C5H9O7P2 + leachianone G: C20H19O6 <-> diphosphate: HO7P2 + sophoraflavanone G: C25H28O6  (CCO-CYTOSOL)

1124. 4OHBENZOATE-OCTAPRENYLTRANSFER-RXN (_4OHBENZOATE-OCTAPRENYLTRANSFER-RXN)
   all-trans-octaprenyl diphosphate: C40H65O7P2 + 4-hydroxybenzoate: C7H5O3 <-> 3-octaprenyl-4-hydroxybenzoate: C47H69O3 + diphosphate: HO7P2  (CCO-CYTOSOL)

1125. Dimethylallyl-diphosphate:aspulvinone-E dimethylallyltransferase (ASPULVINONE-DIMETHYLALLYLTRANSFERASE-RXN)
   2 dimethylallyl diphosphate: C5H9O7P2 + aspulvinone-e: C17H11O5 <-> aspulvinone-h: C27H27O5 + 2 diphosphate: HO7P2  (CCO-CYTOSOL)

1126. RXN-11018
   (2Z,6Z,10E)-tetraprenyl diphosphate: C20H33O7P2 + isopentenyl diphosphate: C5H9O7P2 <-> omega, mono-trans, poly-cis-pentaprenyl diphosphate: C25H41O7P2 + diphosphate: HO7P2  (CCO-CYTOSOL)

1127. RXN-11019
   omega, mono-trans, poly-cis-pentaprenyl diphosphate: C25H41O7P2 + isopentenyl diphosphate: C5H9O7P2 <-> omega, mono-trans, poly-cis-hexaprenyl diphosphate: C30H49O7P2 + diphosphate: HO7P2  (CCO-CYTOSOL)

1128. RXN-11020
   omega, mono-trans, poly-cis-hexaprenyl diphosphate: C30H49O7P2 + isopentenyl diphosphate: C5H9O7P2 <-> omega, mono-trans, poly-cis-heptaprenyl diphosphate: C35H57O7P2 + diphosphate: HO7P2  (CCO-CYTOSOL)

1129. RXN-11021
   omega, mono-trans, poly-cis-heptaprenyl diphosphate: C35H57O7P2 + isopentenyl diphosphate: C5H9O7P2 <-> omega, mono-trans, poly-cis-octaprenyl diphosphate: C40H65O7P2 + diphosphate: HO7P2  (CCO-CYTOSOL)

1130. 1,4-dihydroxy-2-naphthoate polyprenyltransferase (RXN-11047)
   an all-trans-polyisoprenyl diphosphate: + 1,4-dihydroxy-2-naphthoate: C11H7O4 <-> a demethylmenaquinone: + diphosphate: HO7P2 + CO2: CO2 + H+: H  (CCO-CYTOSOL)

1131. 3-oxo-C78-alpha-mycolate synthase (RXN1G-886)
   an alpha-meroacyl-[pks13-ks]: + a 2-carboxyl-cerotoyl-[pks13-c-ppb]: <-> a 3-oxo-C78-alpha-mycolate-[pks13-c-ppb]: + CO2: CO2  (CCO-CYTOSOL)

1132. 3-oxo-C85-cis-methoxy-mycolate-synthase (RXN1G-887)
   a cis-methoxy-meroacyl-[pks13-ks]: + a 2-carboxyl-cerotoyl-[pks13-c-ppb]: <-> a 3-oxo-C85-cis-methoxy-mycolate-[pks13-c-ppb]: + CO2: CO2  (CCO-CYTOSOL)

1133. 3-oxo-C86-trans-methoxy-mycolate-synthase (RXN1G-888)
   a trans-methoxy-meroacyl-[pks13-ks]: + a 2-carboxyl-cerotoyl-[pks13-c-ppb]: <-> a 3-oxo-C86-trans-methoxy-mycolate-[pks13-c-ppb]: + CO2: CO2  (CCO-CYTOSOL)

1134. 3-oxo-C86-cis-keto-mycolate synthase (RXN1G-890)
   a cis-keto-meroacyl-[pks13-ks]: + a 2-carboxyl-cerotoyl-[pks13-c-ppb]: <-> a 3-oxo-C86-cis-keto-mycolate-[pks13-c-ppb]: + CO2: CO2  (CCO-CYTOSOL)

1135. 3-oxo-C87-trans-mycolate synthase (RXN1G-891)
   a trans-keto-meroacyl-[pks13-ks]: + a 2-carboxyl-cerotoyl-[pks13-c-ppb]: <-> a 3-oxo-C87-trans-keto-mycolate-[pks13-c-ppb]: + CO2: CO2  (CCO-CYTOSOL)

1136. 2-HYDROXY-3-OXOADIPATE-SYNTHASE-RXN (_2-HYDROXY-3-OXOADIPATE-SYNTHASE-RXN)
   H+: H + 2-oxoglutarate: C5H4O5 + glyoxylate: C2HO3 <-> 2-hydroxy-3-oxoadipate: C6H6O6 + CO2: CO2  (CCO-CYTOSOL)

1137. 2.5.1.64-RXN (_2.5.1.64-RXN)
   2 H+: H + isochorismate: C10H8O6 + 2-oxoglutarate: C5H4O5 <-> 2-succinyl-5-enolpyruvyl-6-hydroxy-3-cyclohexene-1-carboxylate: C14H14O9 + CO2: CO2  (CCO-CYTOSOL)

1138. 2.3.1.156-RXN (_2.3.1.156-RXN)
   isovaleryl-CoA: C26H40N7O17P3S + 3 malonyl-CoA: C24H33N7O19P3S + 3 H+: H <-> phlorisovalerophenone: C11H14O4 + 3 CO2: CO2 + 4 coenzyme A: C21H32N7O16P3S  (CCO-CYTOSOL)

1139. 2.3.1.159-RXN (_2.3.1.159-RXN)
   N-methylanthraniloyl-CoA: C29H39N8O17P3S + 3 malonyl-CoA: C24H33N7O19P3S <-> 3 CO2: CO2 + 1,3-dihydroxy-N-methylacridone: C14H11NO3 + 4 coenzyme A: C21H32N7O16P3S  (CCO-CYTOSOL)

1140. 2.3.1.161-RXN (_2.3.1.161-RXN)
   18 H+: H + S-adenosyl-L-methionine: C15H23N6O5S + 11 NADPH: C21H26N7O17P3 + 8 malonyl-CoA: C24H33N7O19P3S + acetyl-CoA: C23H34N7O17P3S <-> 6 H2O: H2O + S-adenosyl-L-homocysteine: C14H20N6O5S + 11 NADP+: C21H25N7O17P3 + 8 CO2: CO2 + 9 coenzyme A: C21H32N7O16P3S + dihydromonacolin-L: C19H30O3  (CCO-CYTOSOL)

1141. 2-OCTAPRENYL-METHOXY-BENZOQ-METH-RXN (_2-OCTAPRENYL-METHOXY-BENZOQ-METH-RXN)
   2-octaprenyl-6-methoxy-1,4-benzoquinol: C47H74O3 + S-adenosyl-L-methionine: C15H23N6O5S <-> H+: H + S-adenosyl-L-homocysteine: C14H20N6O5S + 2-octaprenyl-3-methyl-6-methoxy-1,4-benzoquinol: C48H76O3  (CCO-CYTOSOL)

1142. 2.1.1.100-RXN (_2.1.1.100-RXN)
   protein c-terminal s-farnesyl-l-cysteine: C21H33N3O4Protein2S + S-adenosyl-L-methionine: C15H23N6O5S <-> S-adenosyl-L-homocysteine: C14H20N6O5S + protein c-terminal s-farnesyl-l-cysteine methyl ester: C22H36N3O4Protein2S  (CCO-CYTOSOL)

1143. 2.1.1.103-RXN (_2.1.1.103-RXN)
   phosphoryl-ethanolamine: C2H7NO4P + S-adenosyl-L-methionine: C15H23N6O5S <-> H+: H + S-adenosyl-L-homocysteine: C14H20N6O5S + N-methylethanolamine phosphate: C3H9NO4P  (CCO-CYTOSOL)

1144. 2.1.1.105-RXN (_2.1.1.105-RXN)
   N-benzoyl-4-hydroxyanthranilate: C14H10NO4 + S-adenosyl-L-methionine: C15H23N6O5S <-> H+: H + S-adenosyl-L-homocysteine: C14H20N6O5S + N-benzoyl-4-methoxyanthranilate: C15H12NO4  (CCO-CYTOSOL)

1145. 2.1.1.109-RXN (_2.1.1.109-RXN)
   6-demethylsterigmatocystin: C17H10O6 + S-adenosyl-L-methionine: C15H23N6O5S <-> H+: H + S-adenosyl-L-homocysteine: C14H20N6O5S + sterigmatocystin: C18H12O6  (CCO-CYTOSOL)

1146. 2.1.1.110-RXN (_2.1.1.110-RXN)
   S-adenosyl-L-methionine: C15H23N6O5S + sterigmatocystin: C18H12O6 <-> H+: H + S-adenosyl-L-homocysteine: C14H20N6O5S + 8-O-methylsterigmatocystin: C19H14O6  (CCO-CYTOSOL)

1147. 2.1.1.113-RXN (_2.1.1.113-RXN)
   a DNA cytosine: + S-adenosyl-L-methionine: C15H23N6O5S <-> S-adenosyl-L-homocysteine: C14H20N6O5S + a DNA-N4-methylcytosine:  (CCO-CYTOSOL)

1148. 2.1.1.114-RXN (_2.1.1.114-RXN)
   3-hexaprenyl-4,5-dihydroxybenzoate: C37H53O4 + S-adenosyl-L-methionine: C15H23N6O5S <-> H+: H + S-adenosyl-L-homocysteine: C14H20N6O5S + 3-hexaprenyl-4-hydroxy-5-methoxybenzoate: C38H55O4  (CCO-CYTOSOL)

1149. 2.1.1.115-RXN (_2.1.1.115-RXN)
   (R,S)-tetrahydrobenzylisoquinoline: C16H18N + S-adenosyl-L-methionine: C15H23N6O5S <-> H+: H + S-adenosyl-L-homocysteine: C14H20N6O5S + N-methyl-(R,S)-tetrahydrobenzylisoquinoline: C17H20N  (CCO-CYTOSOL)

1150. 2.1.1.116-RXN (_2.1.1.116-RXN)
   3'-hydroxy-N-methyl-(S)-coclaurine: C18H22NO4 + S-adenosyl-L-methionine: C15H23N6O5S <-> H+: H + S-adenosyl-L-homocysteine: C14H20N6O5S + (S)-reticuline: C19H24NO4  (CCO-CYTOSOL)

1151. 2.1.1.117-RXN (_2.1.1.117-RXN)
   S-scoulerine: C19H21NO4 + S-adenosyl-L-methionine: C15H23N6O5S <-> H+: H + S-adenosyl-L-homocysteine: C14H20N6O5S + S-tetrahydrocolumbamine: C20H23NO4  (CCO-CYTOSOL)

1152. 2.1.1.118-RXN (_2.1.1.118-RXN)
   S-adenosyl-L-methionine: C15H23N6O5S + columbamine: C20H20NO4 <-> H+: H + S-adenosyl-L-homocysteine: C14H20N6O5S + palmatine: C21H22NO4  (CCO-CYTOSOL)

1153. 2.1.1.119-RXN (_2.1.1.119-RXN)
   10-hydroxydihydrosanguinarine: C20H15NO5 + S-adenosyl-L-methionine: C15H23N6O5S <-> H+: H + S-adenosyl-L-homocysteine: C14H20N6O5S + dihydrochelirubine: C21H17NO5  (CCO-CYTOSOL)

1154. 2.1.1.120-RXN (_2.1.1.120-RXN)
   12-hydroxydihydrochelirubine: C21H17NO6 + S-adenosyl-L-methionine: C15H23N6O5S <-> H+: H + S-adenosyl-L-homocysteine: C14H20N6O5S + dihydromacarpine: C22H19NO6  (CCO-CYTOSOL)

1155. 2.1.1.121-RXN (_2.1.1.121-RXN)
   6-O-methylnorlaudanosoline: C17H20NO4 + S-adenosyl-L-methionine: C15H23N6O5S <-> H+: H + S-adenosyl-L-homocysteine: C14H20N6O5S + nororientaline: C18H22NO4  (CCO-CYTOSOL)

1156. 2.1.1.122-RXN (_2.1.1.122-RXN)
   (S)-tetrahydroprotoberberine: C17H18N + S-adenosyl-L-methionine: C15H23N6O5S <-> H+: H + S-adenosyl-L-homocysteine: C14H20N6O5S + cis-N-methyl-(S)-7,8,13,14-tetrahydroprotoberberine: C18H20N  (CCO-CYTOSOL)

1157. 2.1.1.123-RXN (_2.1.1.123-RXN)
   a [cytochrome c]-methionine: + S-adenosyl-L-methionine: C15H23N6O5S <-> S-adenosyl-L-homocysteine: C14H20N6O5S + a [cytochrome c]-S-methyl-methionine:  (CCO-CYTOSOL)

1158. 2.1.1.124-RXN (_2.1.1.124-RXN)
   S-adenosyl-L-methionine: C15H23N6O5S + [cytochrome c]-L-arginine: C7H13N5O2Protein2 <-> S-adenosyl-L-homocysteine: C14H20N6O5S + [cytochrome c]-Nomega-methyl-arginine:  (CCO-CYTOSOL)

1159. 2.1.1.125-RXN (_2.1.1.125-RXN)
   S-adenosyl-L-methionine: C15H23N6O5S + [histone]-L-arginine: <-> S-adenosyl-L-homocysteine: C14H20N6O5S + [histone]-Nomega-methyl-arginine:  (CCO-CYTOSOL)

1160. 2.1.1.126-RXN (_2.1.1.126-RXN)
   S-adenosyl-L-methionine: C15H23N6O5S + [myelin basic protein]-L-arginine: <-> S-adenosyl-L-homocysteine: C14H20N6O5S + [myelin basic protein]-Nomega-methyl-arginine:  (CCO-CYTOSOL)

1161. 2.1.1.127-RXN (_2.1.1.127-RXN)
   a [ribulose-1,5-bisphosphate-carboxylase]-lysine: + S-adenosyl-L-methionine: C15H23N6O5S <-> a [ribulose-1,5-bisphosphate-carboxylase]-N6-methyl-L-lysine: + S-adenosyl-L-homocysteine: C14H20N6O5S  (CCO-CYTOSOL)

1162. 2.1.1.128-RXN (_2.1.1.128-RXN)
   (S)-norcoclaurine: C16H18NO3 + S-adenosyl-L-methionine: C15H23N6O5S <-> H+: H + S-adenosyl-L-homocysteine: C14H20N6O5S + (S)-coclaurine: C17H20NO3  (CCO-CYTOSOL)

1163. 2.1.1.129-RXN (_2.1.1.129-RXN)
   S-adenosyl-L-methionine: C15H23N6O5S + myo-inositol: C6H12O6 <-> H+: H + S-adenosyl-L-homocysteine: C14H20N6O5S + D-ononitol: C7H14O6  (CCO-CYTOSOL)

1164. 2.1.1.130-RXN (_2.1.1.130-RXN)
   precorrin-2: C42H41N4O16 + S-adenosyl-L-methionine: C15H23N6O5S <-> H+: H + S-adenosyl-L-homocysteine: C14H20N6O5S + precorrin-3A: C43H43N4O16  (CCO-CYTOSOL)

1165. 2.1.1.131-RXN (_2.1.1.131-RXN)
   precorrin-3B: C43H43N4O17 + S-adenosyl-L-methionine: C15H23N6O5S <-> 2 H+: H + precorrin-4: C44H44N4O17 + S-adenosyl-L-homocysteine: C14H20N6O5S  (CCO-CYTOSOL)

1166. 2.1.1.133-RXN (_2.1.1.133-RXN)
   S-adenosyl-L-methionine: C15H23N6O5S + precorrin-4: C44H44N4O17 <-> H+: H + S-adenosyl-L-homocysteine: C14H20N6O5S + precorrin-5: C45H46N4O17  (CCO-CYTOSOL)

1167. 2.1.1.136-RXN (_2.1.1.136-RXN)
   2,4,6-trichlorophenol: C6H2OCl3 + S-adenosyl-L-methionine: C15H23N6O5S <-> trichloroanisole: C7H5OCl3 + S-adenosyl-L-homocysteine: C14H20N6O5S  (CCO-CYTOSOL)

1168. 2.1.1.137-RXN (_2.1.1.137-RXN)
   arsenite: H3O3As + S-adenosyl-L-methionine: C15H23N6O5S <-> 2 H+: H + methylarsonate: CH4O3As + S-adenosyl-L-homocysteine: C14H20N6O5S  (CCO-CYTOSOL)

1169. 2.1.1.138-RXN (_2.1.1.138-RXN)
   S-adenosyl-L-methionine: C15H23N6O5S + methylarsonite: CH5O2As <-> 2 H+: H + S-adenosyl-L-homocysteine: C14H20N6O5S + cacodylate: C2H6O2As  (CCO-CYTOSOL)

1170. 2.1.1.139-RXN (_2.1.1.139-RXN)
   3'-O-demethyl-staurosporine: C27H25N4O3 + S-adenosyl-L-methionine: C15H23N6O5S <-> 2 H+: H + staurosporine: C28H26N4O3 + S-adenosyl-L-homocysteine: C14H20N6O5S  (CCO-CYTOSOL)

1171. 2.1.1.140-RXN (_2.1.1.140-RXN)
   (S)-coclaurine: C17H20NO3 + S-adenosyl-L-methionine: C15H23N6O5S <-> H+: H + S-N-methylcoclaurine: C18H22NO3 + S-adenosyl-L-homocysteine: C14H20N6O5S  (CCO-CYTOSOL)

1172. 2.1.1.142-RXN (_2.1.1.142-RXN)
   cycloartenol: C30H50O + S-adenosyl-L-methionine: C15H23N6O5S <-> H+: H + (24R)-24-methylcycloarta-25-en-3-beta-ol: C31H52O + S-adenosyl-L-homocysteine: C14H20N6O5S  (CCO-CYTOSOL)

1173. 2.1.1.143-RXN (_2.1.1.143-RXN)
   24-methylenelophenol: C29H48O + S-adenosyl-L-methionine: C15H23N6O5S <-> H+: H + 24-ethylidenelophenol: C30H50O + S-adenosyl-L-homocysteine: C14H20N6O5S  (CCO-CYTOSOL)

1174. 2.1.1.145-RXN (_2.1.1.145-RXN)
   trans-aconitate: C6H3O6 + S-adenosyl-L-methionine: C15H23N6O5S <-> (E)-2-(methoxycarbonylmethyl)butenedioate: C7H6O6 + S-adenosyl-L-homocysteine: C14H20N6O5S  (CCO-CYTOSOL)

1175. 2.1.1.146-RXN (_2.1.1.146-RXN)
   isoeugenol: C10H12O2 + S-adenosyl-L-methionine: C15H23N6O5S <-> H+: H + isomethyleugenol: C11H14O2 + S-adenosyl-L-homocysteine: C14H20N6O5S  (CCO-CYTOSOL)

1176. 2.1.1.147-RXN (_2.1.1.147-RXN)
   S-adenosyl-L-methionine: C15H23N6O5S + palmatine: C21H22NO4 + 2 NADPH: C21H26N7O17P3 <-> S-adenosyl-L-homocysteine: C14H20N6O5S + corydaline: C22H27NO4 + 2 NADP+: C21H25N7O17P3  (CCO-CYTOSOL)

1177. 2.1.1.149-RXN (_2.1.1.149-RXN)
   2 S-adenosyl-L-methionine: C15H23N6O5S + myricetin: C15H9O8 <-> 2 H+: H + 2 S-adenosyl-L-homocysteine: C14H20N6O5S + syringetin: C17H13O8  (CCO-CYTOSOL)

1178. 2.1.1.151-RXN (_2.1.1.151-RXN)
   S-adenosyl-L-methionine: C15H23N6O5S + cobalt-sirohydrochlorin: C42H36N4O16Co <-> H+: H + S-adenosyl-L-homocysteine: C14H20N6O5S + cobalt-factor III: C43H38N4O16Co  (CCO-CYTOSOL)

1179. 2.1.1.155-RXN (_2.1.1.155-RXN)
   S-adenosyl-L-methionine: C15H23N6O5S + kaempferol: C15H9O6 <-> H+: H + S-adenosyl-L-homocysteine: C14H20N6O5S + kaempferide: C16H11O6  (CCO-CYTOSOL)

1180. 2.1.1.16-RXN (_2.1.1.16-RXN)
   a phospholipid olefinic fatty acid: C14H22O8R3P + S-adenosyl-L-methionine: C15H23N6O5S <-> a phospholipid methylene fatty acid: C8H10O8R1R2R3P + S-adenosyl-L-homocysteine: C14H20N6O5S  (CCO-CYTOSOL)

1181. 2.1.1.161-RXN (_2.1.1.161-RXN)
   S-adenosyl-L-methionine: C15H23N6O5S + dimethylglycine: C4H9NO2 <-> H+: H + S-adenosyl-L-homocysteine: C14H20N6O5S + glycine betaine: C5H11NO2  (CCO-CYTOSOL)

1182. 2.1.1.162-RXN (_2.1.1.162-RXN)
   S-adenosyl-L-methionine: C15H23N6O5S + glycine: C2H5NO2 <-> H+: H + S-adenosyl-L-homocysteine: C14H20N6O5S + sarcosine: C3H7NO2  (CCO-CYTOSOL)

1183. 2.1.1.17-RXN (_2.1.1.17-RXN)
   an L-1-phosphatidyl-ethanolamine: C7H12NO8R1R2P + S-adenosyl-L-methionine: C15H23N6O5S <-> a phosphatidyl-N-methylethanolamine: C8H14NO8R2P + S-adenosyl-L-homocysteine: C14H20N6O5S  (CCO-CYTOSOL)

1184. 2.1.1.20-RXN (_2.1.1.20-RXN)
   glycine: C2H5NO2 + S-adenosyl-L-methionine: C15H23N6O5S <-> H+: H + S-adenosyl-L-homocysteine: C14H20N6O5S + sarcosine: C3H7NO2  (CCO-CYTOSOL)

1185. 2.1.1.28-RXN (_2.1.1.28-RXN)
   phenylethanolamine: C8H12NO + S-adenosyl-L-methionine: C15H23N6O5S <-> H+: H + S-adenosyl-L-homocysteine: C14H20N6O5S + N-methylphenylethanolamine: C9H14NO  (CCO-CYTOSOL)

1186. 2.1.1.34-RXN (_2.1.1.34-RXN)
   S-adenosyl-L-methionine: C15H23N6O5S + a tRNA: <-> S-adenosyl-L-homocysteine: C14H20N6O5S + a tRNA containing 2'-O-methylguanosine:  (CCO-CYTOSOL)

1187. 2.1.1.38-RXN (_2.1.1.38-RXN)
   O-demethylpuromycin: C21H28N7O5 + S-adenosyl-L-methionine: C15H23N6O5S <-> H+: H + S-adenosyl-L-homocysteine: C14H20N6O5S + puromycin: C22H30N7O5  (CCO-CYTOSOL)

1188. 2.1.1.44-RXN (_2.1.1.44-RXN)
   nalpha-nalpha-dimethyl-L-histidine: C8H13N3O2 + S-adenosyl-L-methionine: C15H23N6O5S <-> H+: H + S-adenosyl-L-homocysteine: C14H20N6O5S + n(alpha),n(alpha),n(alpha)-trimethyl-L-histidine: C9H15N3O2  (CCO-CYTOSOL)

1189. 2.1.1.57-RXN (_2.1.1.57-RXN)
   guanine7-methylated mRNA: + S-adenosyl-L-methionine: C15H23N6O5S <-> S-adenosyl-L-homocysteine: C14H20N6O5S + capped mRNA with cap I structure:  (CCO-CYTOSOL)

1190. 2.1.1.59-RXN (_2.1.1.59-RXN)
   a [cytochrome c]-L-lysine: + S-adenosyl-L-methionine: C15H23N6O5S <-> S-adenosyl-L-homocysteine: C14H20N6O5S + a [cytochrome c]-N6-methyl-L-lysine:  (CCO-CYTOSOL)

1191. 2.1.1.60-RXN (_2.1.1.60-RXN)
   a calmodulin L-lysine: C7H13N3O2R2R1 + S-adenosyl-L-methionine: C15H23N6O5S <-> a calmodulin N6-methyl-L-lysine: C8H15N3O2R1R2 + H+: H + S-adenosyl-L-homocysteine: C14H20N6O5S  (CCO-CYTOSOL)

1192. 2.1.1.61-RXN (_2.1.1.61-RXN)
   a tRNA: + S-adenosyl-L-methionine: C15H23N6O5S <-> S-adenosyl-L-homocysteine: C14H20N6O5S + tRNA containing 5-methylaminomethyl-2-thiouridylate:  (CCO-CYTOSOL)